BiGGr 511145_185: genome-scale metabolic model of Escherichia coli str. K-12 substr. MG1655 (genome 511145.185)
A strain model in the BiGGr repository.

The model has 2733 reactions, 1938 metabolites and 1550 genes. Metabolites by compartment: cytosol 1129, periplasm 467, extracellular space 342.
The model file names no subsystems; reactions are grouped by the subsystem or pathway that their identifiers have in BiGG, VMH, KEGG or MetaCyc, so a group may be only a fragment of its pathway.

Subsystems (reactions, genes):
- Reactions with no subsystem: 580, 266
- Exchange and demand reactions: 337, 0
- Transport, Inner Membrane: 301, 280
- Transport, Outer Membrane Porin: 268, 9
- Alternate Carbon Metabolism: 208, 214
- Cofactor and Prosthetic Group Biosynthesis: 145, 132
- Transport: 132, 107
- Nucleotide Salvage Pathway: 128, 84
- Inorganic Ion Transport and Metabolism: 68, 69
- Cell Envelope Biosynthesis: 54, 41
- Oxidative Phosphorylation: 49, 94
- Glycerophospholipid metabolism: 39, 11
- Transport, Outer Membrane: 39, 21
- Arginine and proline metabolism: 38, 40
- Membrane Lipid Metabolism: 29, 10
- Purine and Pyrimidine Biosynthesis: 26, 21
- Tyrosine, Tryptophan, and Phenylalanine Metabolism: 24, 24
- Lipopolysaccharide Biosynthesis / Recycling: 22, 23
- Threonine and Lysine Metabolism: 19, 25
- Glycolysis / Gluconeogenesis: 18, 32
- Glycine and Serine Metabolism: 18, 20
- Valine, leucine, and isoleucine metabolism: 16, 16
- Nitrogen metabolism: 14, 12
- Methionine Metabolism: 14, 10
- Citric Acid Cycle: 12, 21
- Cysteine Metabolism: 12, 20
- Pentose phosphate pathway: 12, 14
- Nucleotide Metabolism: 9, 9
- Pyruvate metabolism: 9, 34
- Methylglyoxal Metabolism: 9, 10
- Alanine and Aspartate Metabolism: 8, 12
- Histidine metabolism: 8, 9
- Metabolite Repair: 8, 2
- Anaplerotic Reactions: 7, 10
- Folate Metabolism: 7, 8
- Cofactor and Prosthetic Group Metabolism: 5, 7
- Glyoxylate Metabolism: 5, 4
- Murein Recycling: 5, 5
- Glutamate metabolism: 4, 6
- Purine metabolism: 3, 2
- Amino Acid Metabolism: 2, 2
- Carbohydrates and related molecules: 2, 4
- Alternate Carbon: 2, 1
- Inorganic polyphosphates metabolism: 1, 3
- Vitamins & Cofactor Biosynthesis: 1, 1
- Nicotinate and nicotinamide metabolism: 1, 2
- Cell Wall/Membrane/Envelope Metabolism: 1, 1
- Folate biosynthesis: 1, 1
- Nucleotides and nucleic acids: 1, 0
- Carbohydrate Metabolism: 1, 1
- Pyrimidine metabolism: 1, 2
- Glycine, serine and threonine metabolism: 1, 1
- Alternate Carbon and Nitrogen source, Amines and Polyamines Metabolism: 1, 1
- Galactose metabolism: 1, 1
- Amino acids and related molecules: 1, 1
- ROS Detoxification: 1, 2
- Other Amino Acid Metabolism: 1, 1
- Biomass and maintenance functions: 1, 0
- Benzoate degradation: 1, 1
- Glutathione metabolism: 1, 1
- Vitamin B6 metabolism: 1, 1

Biomass reaction Biomass reaction: 0.000223 (6R)-10-formyltetrahydrofolate(2-) [cytosol] + 2.6e-05 di-mu-sulfido-diiron(2+) [cytosol] + 0.000223 3-(all-trans-octaprenyl)benzene-1,2-diol [cytosol] + 0.00026 tetra-mu3-sulfido-tetrairon(2+) [cytosol] + 0.513689 L-alanine [cytosol] + 0.000223 (S)-S-adenosyl-L-methionine [cytosol] + 0.295792 L-argininium(1+) [cytosol] + 0.241055 L-asparagine [cytosol] + 0.241055 L-aspartate(1-) [cytosol] + 75.5522 ATP(4-) [cytosol] + 2e-06 biotinate [cytosol] + 0.005205 calcium(2+) [cytosol] + 0.005205 chloride [cytosol] + 0.000576 coenzyme A(4-) [cytosol] + 2.5e-05 cobalt(2+) [cytosol] + 0.133508 CTP(4-) [cytosol] + 0.000709 copper(2+) [cytosol] + 0.09158 L-cysteine zwitterion [cytosol] + 0.026166 dATP(4-) [cytosol] + 0.027017 dCTP(4-) [cytosol] + 0.027017 dGTP(4-) [cytosol] + 0.026166 dTTP(4-) [cytosol] + 0.000223 Flavin adenine dinucleotide oxidized [cytosol] + 0.006715 iron(2+) [cytosol] + 0.007808 iron(3+) [cytosol] + 0.26316 L-glutamine [cytosol] + 0.26316 L-glutamate(1-) [cytosol] + 0.612638 glycine [cytosol] + 0.215096 GTP(4-) [cytosol] + 70.0288 water [cytosol] + 0.094738 L-histidine zwitterion [cytosol] + 0.290529 L-isoleucine zwitterion [cytosol] + 0.195193 potassium(1+) [cytosol] + 0.019456 (KDO)2-lipid IVA(6-) [extracellular space] + 0.450531 L-leucine zwitterion [cytosol] + 0.343161 L-lysinium(1+) [cytosol] + 0.153686 L-methionine [cytosol] + 0.008675 magnesium(2+) [cytosol] + 0.000223 (6R)-5,10-methylenetetrahydrofolate(2-) [cytosol] + 0.000691 manganese(2+) [cytosol] + 7e-06 molybdate [cytosol] + 0.013894 Two disacharide linked murein units, pentapeptide crosslinked tetrapeptide (A2pm->D-ala) (middle of chain) [periplasm] + 0.001831 NAD(1-) [cytosol] + 0.000447 NADP(3-) [cytosol] + 0.013013 ammonium [cytosol] + 0.000323 nickel(2+) [cytosol] + 0.063814 1,2-dihexadecanoyl-sn-glycero-3-phosphoethanolamine zwitterion [periplasm] + 0.075214 Phosphatidylethanolamine (dihexadec-9enoyl, n-C16:1) [periplasm] + 0.185265 L-phenylalanine zwitterion [cytosol] + 0.000223 ferroheme b(2-) [cytosol] + 0.221055 L-proline [cytosol] + 0.000223 pyridoxal 5'-phosphate(2-) [cytosol] + 0.000223 riboflavin [cytosol] + 0.215792 L-serine [cytosol] + 0.000223 siroheme(8-) [cytosol] + 0.004338 sulfate [cytosol] + 9.8e-05 succinyl-CoA(5-) [cytosol] + 0.000223 (6S)-5,6,7,8-tetrahydrofolate(2-) [cytosol] + 0.000223 thiamine(1+) diphosphate(3-) [cytosol] + 0.253687 L-threonine zwitterion [cytosol] + 0.056843 L-tryptophan zwitterion [cytosol] + 0.137896 L-tyrosine [cytosol] + 5.5e-05 ditrans,polycis-undecaprenyl diphosphate(3-) [cytosol] + 0.144104 UTP(4-) [cytosol] + 0.423162 L-valine zwitterion [cytosol] + 0.000341 zinc(2+) [cytosol] => 75.3772 ADP(3-) [cytosol] + 75.3772 hydron [cytosol] + 75.3732 hydrogenphosphate [cytosol] + 0.773903 diphosphate(3-) [cytosol]

Biomass reaction Biomass reaction: 0.000223 (6R)-10-formyltetrahydrofolate(2-) [cytosol] + 0.000223 2-demethylmenaquinol-8 [cytosol] + 2.5e-05 di-mu-sulfido-diiron(2+) [cytosol] + 0.000248 tetra-mu3-sulfido-tetrairon(2+) [cytosol] + 0.000223 5-Methyltetrahydrofolate [cytosol] + 0.000279 acetyl-CoA(4-) [cytosol] + 0.000223 cobamamide [cytosol] + 0.499149 L-alanine [cytosol] + 0.000223 (S)-S-adenosyl-L-methionine [cytosol] + 0.28742 L-argininium(1+) [cytosol] + 0.234232 L-asparagine [cytosol] + 0.234232 L-aspartate(1-) [cytosol] + 75.5522 ATP(4-) [cytosol] + 2e-06 biotinate [cytosol] + 0.004952 calcium(2+) [cytosol] + 0.000223 chorismate(2-) [cytosol] + 0.004952 chloride [cytosol] + 0.002944 Cardiolipin (tetrahexadecanoyl, n-C16:0) [periplasm] + 0.00229 Cardiolipin (tetrahexadec-9-enoyl, n-C16:1) [periplasm] + 0.00118 Cardiolipin (tetraoctadec-11-enoyl, n-C18:1) [periplasm] + 0.000168 coenzyme A(4-) [cytosol] + 2.4e-05 cobalt(2+) [cytosol] + 0.008151 Core oligosaccharide lipid A [extracellular space] + 0.129799 CTP(4-) [cytosol] + 0.000674 copper(2+) [cytosol] + 0.088988 L-cysteine zwitterion [cytosol] + 0.024805 dATP(4-) [cytosol] + 0.025612 dCTP(4-) [cytosol] + 0.025612 dGTP(4-) [cytosol] + 0.024805 dTTP(4-) [cytosol] + 0.000223 enterobactin [cytosol] + 0.000223 Flavin adenine dinucleotide oxidized [cytosol] + 0.006388 iron(2+) [cytosol] + 0.007428 iron(3+) [cytosol] + 0.255712 L-glutamine [cytosol] + 0.255712 L-glutamate(1-) [cytosol] + 0.595297 glycine [cytosol] + 0.154187 Glycogen [cytosol] + 0.000223 glutathionate(1-) [cytosol] + 0.209121 GTP(4-) [cytosol] + 70.0288 water [cytosol] + 0.000223 ferroheme o(2-) [cytosol] + 0.092056 L-histidine zwitterion [cytosol] + 0.282306 L-isoleucine zwitterion [cytosol] + 0.18569 potassium(1+) [cytosol] + 0.437778 L-leucine zwitterion [cytosol] + 3e-06 Lipoate (protein bound) [cytosol] + 0.333448 L-lysinium(1+) [cytosol] + 3.1e-05 malonyl-CoA(5-) [cytosol] + 0.149336 L-methionine [cytosol] + 0.008253 magnesium(2+) [cytosol] + 0.000223 (6R)-5,10-methylenetetrahydrofolate(2-) [cytosol] + 0.000658 manganese(2+) [cytosol] + 7e-06 molybdate [cytosol] + 7e-06 Molybdopterin cytosine dinucleotide [cytosol] + 7e-06 Molybdopterin guanine dinucleotide [cytosol] + 0.000223 menaquinol-8 [cytosol] + 0.001345 Two linked disacharide tripeptide murein units (uncrosslinked, middle of chain) [periplasm] + 0.000605 Two disacharide linked murein units, tripeptide crosslinked tetrapeptide (A2pm->D-ala) (middle of chain) [periplasm] + 0.005381 Two linked disacharide tetrapeptide murein units (uncrosslinked, middle of chain) [periplasm] + 0.005448 Two disacharide linked murein units, tetrapeptide corsslinked tetrapeptide (A2pm->D-ala) (middle of chain) [periplasm] + 0.000673 Three disacharide linked murein units (tetrapeptide crosslinked tetrapeptide (A2pm->D-ala) & tetrapeptide corsslinked tetrapeptide (A2pm->D-ala)) (middle of chain) [periplasm] + 0.001787 NAD(1-) [cytosol] + 4.5e-05 NADH(2-) [cytosol] + 0.000112 NADP(3-) [cytosol] + 0.000335 NADPH(4-) [cytosol] + 0.012379 ammonium [cytosol] + 0.000307 nickel(2+) [cytosol] + 0.044164 1,2-dihexadecanoyl-sn-glycero-3-phosphoethanolamine zwitterion [periplasm] + 0.03435 Phosphatidylethanolamine (dihexadec-9enoyl, n-C16:1) [periplasm] + 0.017704 Phosphatidylethanolamine (dioctadec-11-enoyl, n-C18:1) [periplasm] + 0.010599 Phosphatidylglycerol (dihexadecanoyl, n-C16:0) [periplasm] + 0.008244 Phosphatidylglycerol (dihexadec-9-enoyl, n-C16:1) [periplasm] + 0.004249 Phosphatidylglycerol (dioctadec-11-enoyl, n-C18:1) [periplasm] + 0.180021 L-phenylalanine zwitterion [cytosol] + 0.000223 ferroheme b(2-) [cytosol] + 0.214798 L-proline [cytosol] + 0.03327 1,4-butanediammonium [cytosol] + 0.000223 pyridoxal 5'-phosphate(2-) [cytosol] + 0.000223 ubiquinol-8 [cytosol] + 0.000223 riboflavin [cytosol] + 0.209684 L-serine [cytosol] + 0.000223 siroheme(8-) [cytosol] + 0.004126 sulfate [cytosol] + 0.006744 spermidine(3+) [cytosol] + 9.8e-05 succinyl-CoA(5-) [cytosol] + 0.000223 (6S)-5,6,7,8-tetrahydrofolate(2-) [cytosol] + 0.000223 thiamine(1+) diphosphate(3-) [cytosol] + 0.246506 L-threonine zwitterion [cytosol] + 0.055234 L-tryptophan zwitterion [cytosol] + 0.133993 L-tyrosine [cytosol] + 5.5e-05 ditrans,polycis-undecaprenyl diphosphate(3-) [cytosol] + 0.140101 UTP(4-) [cytosol] + 0.411184 L-valine zwitterion [cytosol] + 0.000324 zinc(2+) [cytosol] => 75.3772 ADP(3-) [cytosol] + 75.3772 hydron [cytosol] + 75.3732 hydrogenphosphate [cytosol] + 0.749831 diphosphate(3-) [cytosol]